A KEGG organism pathway
Organism: Rhizobium sp. Pop5 (Prokaryotes > Bacteria > Alphaproteobacteria > Rhizobium)
The steps and any description are KEGG's general ones. This genome's genes are matched to them by orthology.
Only part of this genome's gene assignments is listed here.

Genes
- flgB (NE852_03925): flagellar basal-body rod protein FlgB [K02387]
- flgC (NE852_03930): flagellar basal-body rod protein FlgC [K02388]
- flgG (NE852_03940): flagellar basal-body rod protein FlgG [K02392]
- NE852_03960: flagellar basal body L-ring protein FlgH [K02393]
- flgK (NE852_04035): flagellar hook-associated protein 1 [K02396]
- flhA (NE852_04065): flagellar biosynthesis protein FlhA [K02400]
- flhB (NE852_03885): flagellar biosynthesis protein FlhB [K02401]
- fliE (NE852_03935): flagellar hook-basal body complex protein FliE [K02408]
- fliF (NE852_03865): flagellar M-ring protein FliF [K02409]
- fliI (NE852_03915): flagellum-specific ATP synthase [K02412; EC 7.4.2.8]
- fliP (NE852_03970): flagellar biosynthesis protein FliP [K02419]
- fliQ (NE852_04060): flagellar biosynthetic protein FliQ [K02420]
- motA (NE852_03905): chemotaxis protein MotA [K02556]
- rpoD (NE852_15495): RNA polymerase primary sigma factor [K03086]
- rpoN (NE852_01505): RNA polymerase sigma-54 factor [K03092]
- rpoN (NE852_02410): RNA polymerase sigma-54 factor [K03092]
- motC (NE852_04010): chemotaxis protein MotC [K10564]

This pathway is Flagellar assembly - Rhizobium sp. Pop5.
KEGG pathway rhip02040
Class: Cellular Processes > Cell motility
